Pentose phosphate pathway in Staphylococcus aureus M0944
Subsystem of AGORA2 Staphylococcus aureus M0944, a genome-scale metabolic model of Staphylococcus aureus M0944, version 2.01. It holds 20 reactions and 19 genes.

1. Deoxyribokinase (DRBK), EC 2.7.1.15
   ATP + 2-deoxy-D-ribose -> 2-deoxy-D-ribose 5-phosphate(2-) + ADP + H+  (cytosol)
   Genes: U3S_RS03975

2. 2-Deoxy-D-ribose-5-phosphate acetaldehyde-lyase (DRPAr), EC 4.1.2.4
   2-deoxy-D-ribose 5-phosphate(2-) <-> Acetaldehyde + Glyceraldehyde 3-phosphate  (cytosol)
   Genes: U3S_RS14010 or U3S_RS03300

3. Transaldolase (TALA), EC 2.2.1.2
   Glyceraldehyde 3-phosphate + Sedoheptulose 7-phosphate <-> D-Erythrose 4-phosphate + D-Fructose 6-phosphate  (cytosol)
   Genes: 1158703.3.1631_41.peg

4. Sedoheptulose 1,7-bisphosphate D-glyceraldehyde-3-phosphate-lyase (FBA3), EC 4.1.2.13
   Sedoheptulose 1,7-bisphosphate <-> Dihydroxyacetone phosphate + D-Erythrose 4-phosphate  (cytosol)
   Genes: U3S_RS13945 or U3S_RS16520

5. Transketolase (TKT2), EC 2.2.1.1
   D-Erythrose 4-phosphate + D-xylulose 5-phosphate(2-) <-> D-Fructose 6-phosphate + Glyceraldehyde 3-phosphate  (cytosol)
   Genes: 1158703.3.1134_42.peg

6. Transketolase (TKT1), EC 2.2.1.1
   alpha-D-Ribose 5-phosphate + D-xylulose 5-phosphate(2-) <-> Glyceraldehyde 3-phosphate + Sedoheptulose 7-phosphate  (cytosol)
   Genes: 1158703.3.1134_42.peg

7. ATPSedoheptulose 7-phosphate 1-phosphotransferase (PFK_3), EC 2.7.1.11
   ATP + Sedoheptulose 7-phosphate -> ADP + H+ + Sedoheptulose 1,7-bisphosphate  (cytosol)
   Genes: U3S_RS11270

8. 2-Deoxy-D-Ribose 1-Phosphate 1, 5-Phosphomutase Ec:5.4.2.7 (r0570)
   2-Deoxy-D-ribose 1-phosphate <-> 2-deoxy-D-ribose 5-phosphate(2-)  (cytosol)
   Genes: U3S_RS03305

9. glucose 6-phosphate dehydrogenase (G6PDH2)
   D-Glucose 6-phosphate + NADP+ -> 6-phospho-D-glucono-1,5-lactone + H+ + NADPH  (cytosol)
   Genes: U3S_RS10250

10. 6-Phosphogluconolactonase (PGL), EC 3.1.1.31
   6-phospho-D-glucono-1,5-lactone + H2O -> 6-Phospho-D-gluconate + H+  (cytosol)
   Genes: 1158703.3.1840_32.peg

11. Phosphogluconate Dehydrogenase (GND), EC 1.1.1.351, 1.1.1.44
   6-Phospho-D-gluconate + NADP+ -> CO2 + NADPH + D-ribulose 5-phosphate(2-)  (cytosol)
   Genes: 1158703.3.1363_18.peg

12. Ribulose 5-Phosphate 3-Epimerase (RPE), EC 5.1.3.1
   D-ribulose 5-phosphate(2-) <-> D-xylulose 5-phosphate(2-)  (cytosol)
   Genes: U3S_RS08415

13. Ribose-5-Phosphate Isomerase (RPI), EC 5.3.1.6
   alpha-D-Ribose 5-phosphate <-> D-ribulose 5-phosphate(2-)  (cytosol)
   Genes: U3S_RS15050

14. gluconokinase (GNK), EC 2.7.1.12
   ATP + D-gluconate -> 6-Phospho-D-gluconate + ADP + H+  (cytosol)
   Genes: U3S_RS15975

15. Phosphopentomutase (PPM), EC 5.4.2.-, 5.4.2.2, 5.4.2.7
   alpha-D-Ribose 1-phosphate <-> alpha-D-Ribose 5-phosphate  (cytosol)
   Genes: U3S_RS03305

16. Phosphoribosylpyrophosphate Synthetase (PRPPS), EC 2.7.6.1
   ATP + alpha-D-Ribose 5-phosphate <-> AMP + H+ + 5-Phospho-alpha-D-ribose 1-diphosphate  (cytosol)
   Genes: U3S_RS05080

17. Ribokinase (RBK), EC 2.7.1.15
   ATP + D-ribose -> ADP + H+ + alpha-D-Ribose 5-phosphate  (cytosol)
   Genes: U3S_RS03975

18. D-Ribulokinase (RBK_D), EC 2.7.1.47
   ATP + D-ribulose -> ADP + H+ + D-ribulose 5-phosphate(2-)  (cytosol)
   Genes: U3S_RS05385

19. L-ribulokinase (L-ribulose) (RBK_L1), EC 2.7.1.16
   ATP + L-Ribulose -> ADP + H+ + L-Ribulose 5-phosphate  (cytosol)
   Genes: U3S_RS05385

20. Xylitol Dehydrogenase (D-Xyulose-Forming) (XYLTD_Dr), EC 1.1.1.9
   NAD+ + xylitol <-> H+ + NADH + D-xylulose  (cytosol)
   Genes: U3S_RS03910 or U3S_RS03890